Pathway: Quorum sensing - Candidatus Carsonella ruddii PC
KEGG pathway crv02024
Organism: Candidatus Carsonella ruddii PC (Prokaryotes > Bacteria > other Gammaproteobacteria > Carsonella)
Projected from a reference pathway through KEGG orthologs, so not all of it need apply to this organism.
Class: Cellular Processes > Cellular community - prokaryotes

## Genes
- aroH (A357_0113): 3-deoxy-7-phosphoheptulonate synthase [K01626; EC 2.5.1.54]
